# Cardiolipin Biosynthesis CL(20:2(11Z,14Z)/20:5(5Z,8Z,11Z,14Z,17Z)/18:2(9Z,12Z)/16:0) (SMP0337490)

Organism: Mus musculus
Category: Metabolite Pathway / Metabolic

## Description
Cardiolipin (CL) is an important component of the inner mitochondrial membrane where it constitutes about 20% of the total lipid composition. It is essential for the optimal function of numerous enzymes that are involved in mitochondrial energy metabolism (Wikipedia). Cardiolipin biosynthesis occurs mainly in the mitochondria, but there also exists an alternative synthesis route for CDP-diacylglycerol that takes place in the endoplasmic reticulum. This second route may supplement this pathway. All membrane-localized enzymes are coloured dark green in the image. First, dihydroxyacetone phosphate (or glycerone phosphate) from glycolysis is used by the cytosolic enzyme glycerol-3-phosphate dehydrogenase [NAD(+)] to synthesize sn-glycerol 3-phosphate. Second, the mitochondrial outer membrane enzyme glycerol-3-phosphate acyltransferase esterifies an acyl-group to the sn-1 position of sn-glycerol 3-phosphate to form 1-acyl-sn-glycerol 3-phosphate (lysophosphatidic acid or LPA). Third, the enzyme 1-acyl-sn-glycerol-3-phosphate acyltransferase converts LPA into phosphatidic acid (PA or 1,2-diacyl-sn-glycerol 3-phosphate) by esterifying an acyl-group to the sn-2 position of the glycerol backbone. PA is then transferred to the inner mitochondrial membrane to continue cardiolipin synthesis. Fourth, magnesium-dependent phosphatidate cytidylyltransferase catalyzes the conversion of PA into CDP-diacylglycerol. Fifth, CDP-diacylglycerol--glycerol-3-phosphate 3-phosphatidyltransferase synthesizes phosphatidylglycerophosphate (PGP). Sixth, phosphatidylglycerophosphatase and protein-tyrosine phosphatase dephosphorylates PGP to form phosphatidylglycerol (PG). Last, cardiolipin synthase catalyzes the synthesis of cardiolipin by transferring a phosphatidyl group from a second CDP-diacylglycerol to PG. It requires a divalent metal cation cofactor.

## Proteins
Glycerol-3-phosphate dehydrogenase [NAD(+)], cytoplasmic (Gpd1, P13707); Glycerol-3-phosphate dehydrogenase [NAD(+)], cytoplasmic (Gpd1, Q5DTS5); 1-Acyl-sn-glycerol-3-phosphate acyltransferase epsilon (Agpat5, Q9D1E8); 1-acyl-sn-glycerol-3-phosphate acyltransferase epsilon (Agpat5, Q8CGN6); Phosphatidate cytidylyltransferase 2 (Cds2, Q99L43); Phosphatidate cytidylyltransferase 2 (Cds2, Q6NSU1); CDP-diacylglycerol--glycerol-3-phosphate 3-phosphatidyltransferase, mitochondrial (Pgs1, Q8BHF7); CDP-diacylglycerol--glycerol-3-phosphate 3-phosphatidyltransferase, mitochondrial (Pgs1, Q8R4R7); Phosphatidylglycerophosphatase and protein-tyrosine phosphatase 1 (Ptpmt1, Q66GT5); Phosphatidylglycerophosphatase and protein-tyrosine phosphatase 1 (Ptpmt1, Q9D622); Glycerol-3-phosphate acyltransferase; Cardiolipin synthase

## Genes in the diagram
Gpam, Crls1

## Metabolites
CDP-DG(18:2(9Z,12Z)/16:0); Coenzyme A; Cytidine monophosphate; Cytidine triphosphate; Dihydroxyacetone phosphate; Eicosadienoyl-CoA; Eicosapentaenoyl-CoA; Glycerol 3-phosphate; Hydrogen Ion; LysoPA(20:2(11Z,14Z)/0:0); NAD; NADH; PA(20:2(11Z,14Z)/20:5(5Z,8Z,11Z,14Z,17Z)); PG(16:0/16:0); Phosphate; Pyrophosphate; Water

## Reactions among these elements
1. Dihydroxyacetone phosphate + NADH => Glycerol 3-phosphate + NAD; catalyst: Glycerol-3-phosphate dehydrogenase [NAD(+)], cytoplasmic (Gpd1)
2. Eicosadienoyl-CoA + Glycerol 3-phosphate => Coenzyme A + LysoPA(20:2(11Z,14Z)/0:0); catalyst: Glycerol-3-phosphate acyltransferase (Gpam)
3. LysoPA(20:2(11Z,14Z)/0:0) + Eicosapentaenoyl-CoA => Coenzyme A + PA(20:2(11Z,14Z)/20:5(5Z,8Z,11Z,14Z,17Z)); catalyst: 1-Acyl-sn-glycerol-3-phosphate acyltransferase epsilon

## References
PMID 3027100, PMID 3755721, PMID 3015943, PMID 1721057, PMID 16682971, PMID 16141072